Organism: Mus musculus
Category: Metabolite Pathway / Metabolic

## Summary
A triglyceride (TG, triacylglycerol, TAG, or triacylglyceride) is an ester derived from glycerol and three fatty acids. Triglycerides are the main constituents of body fat in humans and other animals, as well as vegetable fat. They are also present in the blood to enable the bidirectional transference of adipose fat and blood glucose from the liver, and are a major component of human skin oils (Wikipedia). De novo biosynthesis of triglycerides is also known as the phosphatidic acid pathway, and it is mainly associated with the liver and adipose tissue. All membrane-localized enzymes are coloured dark green in the image. First, dihydroxyacetone phosphate (or glycerone phosphate) from glycolysis is used by the cytosolic enzyme glycerol-3-phosphate dehydrogenase [NAD(+)] to synthesize sn-glycerol 3-phosphate. Second, the mitochondrial outer membrane enzyme glycerol-3-phosphate acyltransferase esterifies an acyl-group to the sn-1 position of sn-glycerol 3-phosphate to form 1-acyl-sn-glycerol 3-phosphate (lysophosphatidic acid or LPA). The next three steps are localized to the endoplasmic reticulum membrane. The enzyme 1-acyl-sn-glycerol-3-phosphate acyltransferase converts LPA into phosphatidic acid (1,2-diacyl-sn-glycerol 3-phosphate) by esterifying an acyl-group to the sn-2 position of the glycerol backbone. Next, magnesium-dependent phosphatidate phosphatase catalyzes the conversion of phosphatidic acid into diacylglycerol. Last, the enzyme diacylglycerol O-acyltransferase synthesizes triacylglycerol from diacylglycerol and a fatty acyl-CoA.

## Proteins
Diacylglycerol O-acyltransferase 1 (Dgat1, Q9Z2A7); Glycerol-3-phosphate acyltransferase 1, mitochondrial (Gpam, Q61586); Phosphatidate phosphatase LPIN1 (Lpin1, Q91ZP3); 1-acyl-sn-glycerol-3-phosphate acyltransferase beta (Agpat2, Q8K3K7); Glycerol-3-phosphate dehydrogenase [NAD(+)], cytoplasmic (Gpd1, P13707)

## Metabolites
Adrenoyl-CoA; Coenzyme A; DG(22:4(7Z,10Z,13Z,16Z)/22:5(4Z,7Z,10Z,13Z,16Z)/0:0); Dihydroxyacetone phosphate; Glycerol 3-phosphate; Hydrogen Ion; LPA(22:4(7Z,10Z,13Z,16Z)/0:0); NAD; NADH; Osbondoyl-CoA; PA(22:4(7Z,10Z,13Z,16Z)/22:5(4Z,7Z,10Z,13Z,16Z)); Phosphate; TG(22:4(7Z,10Z,13Z,16Z)/22:5(4Z,7Z,10Z,13Z,16Z)/24:0); Tetracosanoyl-CoA; Water

## Reactions and transport
1. NADH + Dihydroxyacetone phosphate + Hydrogen Ion => NAD + Glycerol 3-phosphate; catalysed by Glycerol-3-phosphate dehydrogenase [NAD(+)], cytoplasmic (Gpd1)
2. Glycerol 3-phosphate + Adrenoyl-CoA => Coenzyme A + LPA(22:4(7Z,10Z,13Z,16Z)/0:0); catalysed by Glycerol-3-phosphate acyltransferase 1, mitochondrial (Gpam)
3. Transport: LPA(22:4(7Z,10Z,13Z,16Z)/0:0) [Mitochondrial Outer Membrane] => LPA(22:4(7Z,10Z,13Z,16Z)/0:0) [Endoplasmic Reticulum Membrane]
4. Osbondoyl-CoA + LPA(22:4(7Z,10Z,13Z,16Z)/0:0) => Coenzyme A + PA(22:4(7Z,10Z,13Z,16Z)/22:5(4Z,7Z,10Z,13Z,16Z)); catalysed by 1-acyl-sn-glycerol-3-phosphate acyltransferase beta (Agpat2)
5. Water + PA(22:4(7Z,10Z,13Z,16Z)/22:5(4Z,7Z,10Z,13Z,16Z)) => DG(22:4(7Z,10Z,13Z,16Z)/22:5(4Z,7Z,10Z,13Z,16Z)/0:0) + Phosphate; catalysed by Phosphatidate phosphatase LPIN1 (Lpin1)
6. DG(22:4(7Z,10Z,13Z,16Z)/22:5(4Z,7Z,10Z,13Z,16Z)/0:0) + Tetracosanoyl-CoA => Coenzyme A + TG(22:4(7Z,10Z,13Z,16Z)/22:5(4Z,7Z,10Z,13Z,16Z)/24:0); catalysed by Diacylglycerol O-acyltransferase 1 (Dgat1)

## Linked pathways
Glycolysis via Dihydroxyacetone phosphate

## References
PMID 8944226, PMID 3027100, PMID 3755721, PMID 3015943, PMID 11792863, PMID 11138012, PMID 16141072

Pathway: De Novo Triacylglycerol Biosynthesis TG(22:4(7Z,10Z,13Z,16Z)/22:5(4Z,7Z,10Z,13Z,16Z)/24:0) (SMP0068357, PW069367)